AGORA2 Streptococcus agalactiae CCUG 37430: Peptide metabolism
Organism: Streptococcus agalactiae CCUG 37430
18 reactions and 2 genes.

1. Hydrolysis of L-alanyl-L-aspartate (ALAASP1c), EC 3.4.11.23
   L-alanyl-L-aspartate + H2O <=> L-alanine + L-aspartate  (cytosol)
   Genes: SAG0058_RS113390 or QOR44_RS04050 [WP_000631567.1]

2. Hydrolysis of L-alanyl-L-glutamine (ALAGLN1c), EC 3.4.11.23
   L-alanyl-L-glutamine + H2O <=> L-alanine + L-glutamine  (cytosol)
   Genes: QOR44_RS04050 [WP_000631567.1] or SAG0058_RS113390

3. Hydrolysis of L-alanyl-L-glutamate (ALAGLU1c), EC 3.4.11.23
   L-alanyl-L-glutamate + H2O <=> L-alanine + L-glutamate  (cytosol)
   Genes: QOR44_RS04050 [WP_000631567.1] or SAG0058_RS113390

4. Hydrolysis of L-alanylglycine (ALAGLY1c), EC 3.4.11.23
   L-alanylglycine + H2O <=> L-alanine + Glycine  (cytosol)
   Genes: SAG0058_RS113390 or QOR44_RS04050 [WP_000631567.1]

5. Hydrolysis of L-alanyl-L-histidine (ALAHIS1c), EC 3.4.11.23
   L-alanyl-L-histidine + H2O <=> L-alanine + L-histidine  (cytosol)
   Genes: QOR44_RS04050 [WP_000631567.1] or SAG0058_RS113390

6. Hydrolysis of L-alanyl-L-leucine (ALALEU1c), EC 3.4.11.23
   L-alanyl-L-leucine + H2O <=> L-alanine + L-leucine  (cytosol)
   Genes: QOR44_RS04050 [WP_000631567.1] or SAG0058_RS113390

7. Hydrolysis of L-alanyl-L-threonine (ALATHR1c), EC 3.4.11.23
   L-alanyl-L-threonine + H2O <=> L-alanine + L-threonine  (cytosol)
   Genes: SAG0058_RS113390 or QOR44_RS04050 [WP_000631567.1]

8. Hydrolysis of L-methionyl-L-alanine (METALA1c), EC 3.4.11.23
   H2O + L-methionyl-L-alanine <=> L-alanine + L-methionine  (cytosol)
   Genes: QOR44_RS04050 [WP_000631567.1] or SAG0058_RS113390

9. Hydrolysis of Glycyl-L-methionine (GLYMET1c), EC 3.4.11.23
   Glycyl-L-methionine + H2O <=> Glycine + L-methionine  (cytosol)
   Genes: SAG0058_RS113390 or QOR44_RS04050 [WP_000631567.1]

10. Hydrolysis of Glycyl-L-asparagine (GLYASN1c), EC 3.4.11.23
   Glycyl-L-asparagine + H2O <=> L-asparagine + Glycine  (cytosol)
   Genes: QOR44_RS04050 [WP_000631567.1] or SAG0058_RS113390

11. Hydrolysis of Glycyl-L-aspartate (GLYASP1c), EC 3.4.11.23
   Glycyl-L-aspartate + H2O <=> L-aspartate + Glycine  (cytosol)
   Genes: SAG0058_RS113390 or QOR44_RS04050 [WP_000631567.1]

12. Hydrolysis of Glycyl-L-glutamine (GLYGLN1c), EC 3.4.11.23
   Glycyl-L-glutamine + H2O <=> L-glutamine + Glycine  (cytosol)
   Genes: QOR44_RS04050 [WP_000631567.1] or SAG0058_RS113390

13. Hydrolysis of Glycyl-L-glutamate (GLYGLU1c), EC 3.4.11.23
   Glycyl-L-glutamate + H2O <=> L-glutamate + Glycine  (cytosol)
   Genes: QOR44_RS04050 [WP_000631567.1] or SAG0058_RS113390

14. Hydrolysis of Glycylleucine (GLYLEUHYDROc), EC 3.4.11.2
   Glycylleucine + H2O <=> Glycine + L-leucine  (cytosol)
   Genes: SAG0058_RS113390 or QOR44_RS04050 [WP_000631567.1]

15. Hydrolysis of Glycylphenylalanine (GLYPHEHYc), EC 3.4.11.2
   Glycylphenylalanine + H2O <=> Glycine + L-phenylalanine  (cytosol)
   Genes: QOR44_RS04050 [WP_000631567.1] or SAG0058_RS113390

16. Hydrolysis of Prolylglycine (GLYPROPRO1c), EC 3.4.13.18
   Glycylproline + H2O <=> Glycine + L-proline  (cytosol)
   Genes: QOR44_RS04050 [WP_000631567.1] or SAG0058_RS113390

17. Hydrolysis of Glycyl-L-tyrosine (GLYTYR1c), EC 3.4.11.23
   Glycyl-L-tyrosine + H2O <=> Glycine + L-tyrosine  (cytosol)
   Genes: SAG0058_RS113390 or QOR44_RS04050 [WP_000631567.1]

18. Gly-Cys aminopeptidase (AMPTASEGC)
   Gly-Cys + H2O => L-cysteine + Glycine  (cytosol)
   Genes: SAG0058_RS113390 or QOR44_RS04050 [WP_000631567.1]